Nucleotide excision repair - Microbacterium sp. RG1
KEGG pathway mice03420
Organism: Microbacterium sp. RG1 (Prokaryotes > Bacteria > Actinomycetota > Microbacterium)
Projected from a reference pathway through KEGG orthologs, so not all of it need apply to this organism.
Only part of this genome's gene assignments is listed here.
Class: Genetic Information Processing > Replication and repair

Genes:
  ligA (EHF32_05150): DNA ligase (NAD+) [K01972; EC 6.5.1.2]
  polA (EHF32_04430): DNA polymerase I [K02335; EC 2.7.7.7]
  EHF32_00240: ATP-dependent DNA helicase PcrA [K03657; EC 5.6.2.4]
  uvrA (EHF32_04810): excinuclease ABC subunit A [K03701]
  uvrB (EHF32_04825): excinuclease ABC subunit B [K03702]
  uvrC (EHF32_04805): excinuclease ABC subunit C [K03703]
  mfd (EHF32_07020): transcription-repair coupling factor (superfamily II helicase) [K03723; EC 5.6.2.4]
